A KEGG organism pathway
Organism: Alteromonas mediterranea U7 (Prokaryotes > Bacteria > other Gammaproteobacteria > Alteromonas)
Genes are placed on KEGG's reference pathway by orthology. The organism may not use every step.

## Reaction sequence 1
1) Pyruvate => (S)-2-Acetolactate. (S)-2-Acetolactate + CO2 <=> 2 Pyruvate (R00226, EC 2.2.1.6). Catalysed by acetolactate synthase I/II/III large subunit: I876_02675, I876_18065; acetolactate synthase I/III small subunit: I876_02680.
2) (S)-2-Acetolactate <=> 3-Hydroxy-3-methyl-2-oxobutanoic acid (R05071, EC 1.1.1.86). Catalysed by ketol-acid reductoisomerase: I876_19195.
3) 3-Hydroxy-3-methyl-2-oxobutanoic acid => (R)-2,3-Dihydroxy-3-methylbutanoate. (R)-2,3-Dihydroxy-3-methylbutanoate + NADP+ <=> 3-Hydroxy-3-methyl-2-oxobutanoic acid + NADPH + H+ (R04440, EC 1.1.1.86). Catalysed by ketol-acid reductoisomerase: I876_19195.
  Alternative to steps 2-3: (S)-2-Acetolactate => (R)-2,3-Dihydroxy-3-methylbutanoate. (R)-2,3-Dihydroxy-3-methylbutanoate + NADP+ <=> (S)-2-Acetolactate + NADPH + H+ (R04439, EC 1.1.1.86). Catalysed by ketol-acid reductoisomerase: I876_19195.
4) (R)-2,3-Dihydroxy-3-methylbutanoate => 3-Methyl-2-oxobutanoic acid. (R)-2,3-Dihydroxy-3-methylbutanoate <=> 3-Methyl-2-oxobutanoic acid + H2O (R04441, EC 4.2.1.9). Catalysed by dihydroxy-acid dehydratase: I876_19175.
5) 3-Methyl-2-oxobutanoic acid <=> L-Valine. L-Valine + 2-Oxoglutarate <=> 3-Methyl-2-oxobutanoic acid + L-Glutamate (R01214, EC 2.6.1.42). Catalysed by branched-chain amino acid aminotransferase: I876_02125.
6) New starting compound: 2-Oxobutanoate => (S)-2-Aceto-2-hydroxybutanoate. Pyruvate + 2-Oxobutanoate <=> (S)-2-Aceto-2-hydroxybutanoate + CO2 (R08648, EC 2.2.1.6). Catalysed by acetolactate synthase I/II/III large subunit: I876_02675, I876_18065; acetolactate synthase I/III small subunit: I876_02680.
7) (S)-2-Aceto-2-hydroxybutanoate <=> (R)-3-Hydroxy-3-methyl-2-oxopentanoate (R05069, EC 1.1.1.86). Catalysed by ketol-acid reductoisomerase: I876_19195.
8) (R)-3-Hydroxy-3-methyl-2-oxopentanoate => (R)-2,3-Dihydroxy-3-methylpentanoate. (R)-2,3-Dihydroxy-3-methylpentanoate + NADP+ <=> (R)-3-Hydroxy-3-methyl-2-oxopentanoate + NADPH + H+ (R05068, EC 1.1.1.86). Catalysed by ketol-acid reductoisomerase: I876_19195.
9) (R)-2,3-Dihydroxy-3-methylpentanoate => (S)-3-Methyl-2-oxopentanoic acid. (R)-2,3-Dihydroxy-3-methylpentanoate <=> (S)-3-Methyl-2-oxopentanoic acid + H2O (R05070, EC 4.2.1.9). Catalysed by dihydroxy-acid dehydratase: I876_19175.
10) (S)-3-Methyl-2-oxopentanoic acid <=> L-Isoleucine. L-Isoleucine + 2-Oxoglutarate <=> (S)-3-Methyl-2-oxopentanoic acid + L-Glutamate (R02199, EC 2.6.1.42). Catalysed by branched-chain amino acid aminotransferase: I876_02125.

## Reaction sequence 2
1) Oxaloacetate + Acetyl-CoA => Citrate. Citrate + CoA <=> Acetyl-CoA + H2O + Oxaloacetate (R00351, EC 2.3.3.1, 2.3.3.5). Catalysed by citrate synthase: I876_09480; 2-methylcitrate synthase: I876_15225.
2) Citrate => Isocitrate. Citrate <=> cis-Aconitate + H2O (R01325, EC 4.2.1.3). Catalysed by aconitate hydratase: I876_02140; aconitate hydratase 2 / 2-methylisocitrate dehydratase: I876_03730, I876_03760. Then: Isocitrate <=> cis-Aconitate + H2O (R01900, EC 4.2.1.3). Catalysed by aconitate hydratase: I876_02140; aconitate hydratase 2 / 2-methylisocitrate dehydratase: I876_03730, I876_03760. Alternatively: Citrate <=> Isocitrate (R01324, EC 4.2.1.3). Catalysed by aconitate hydratase: I876_02140; aconitate hydratase 2 / 2-methylisocitrate dehydratase: I876_03730, I876_03760.
3) Isocitrate => 2-Oxoglutarate. Isocitrate + NADP+ <=> Oxalosuccinate + NADPH + H+ (R01899, EC 1.1.1.42). Catalysed by isocitrate dehydrogenase: I876_08820. Then: Oxalosuccinate <=> 2-Oxoglutarate + CO2 (R00268, EC 1.1.1.42). Catalysed by isocitrate dehydrogenase: I876_08820. Alternatively: Isocitrate + NADP+ <=> 2-Oxoglutarate + CO2 + NADPH + H+ (R00267, EC 1.1.1.42). Catalysed by isocitrate dehydrogenase: I876_08820. Alternatively: Isocitrate + NAD+ <=> 2-Oxoglutarate + CO2 + NADH + H+ (R00709, EC 1.1.1.41). Catalysed by isocitrate dehydrogenase (NAD+): I876_04715.

## Reaction sequence 3
1) 3-Methyl-2-oxobutanoic acid + Acetyl-CoA => alpha-Isopropylmalate. alpha-Isopropylmalate + CoA <=> Acetyl-CoA + 3-Methyl-2-oxobutanoic acid + H2O (R01213, EC 2.3.3.13). Catalysed by 2-isopropylmalate synthase: I876_04545.
2) alpha-Isopropylmalate => (2R,3S)-3-Isopropylmalate. alpha-Isopropylmalate <=> 2-Isopropylmaleate + H2O (R03968, EC 4.2.1.33). Catalysed by 3-isopropylmalate/(R)-2-methylmalate dehydratase large subunit: I876_04535; 3-isopropylmalate/(R)-2-methylmalate dehydratase small subunit: leuD (I876_04530). Then: (2R,3S)-3-Isopropylmalate <=> 2-Isopropylmaleate + H2O (R04001, EC 4.2.1.33). Catalysed by 3-isopropylmalate/(R)-2-methylmalate dehydratase large subunit: I876_04535; 3-isopropylmalate/(R)-2-methylmalate dehydratase small subunit: leuD.
3) (2R,3S)-3-Isopropylmalate => 4-Methyl-2-oxopentanoate. (2R,3S)-3-Isopropylmalate + NAD+ <=> (2S)-2-Isopropyl-3-oxosuccinate + NADH + H+ (R04426, EC 1.1.1.85). Catalysed by 3-isopropylmalate dehydrogenase: I876_04540. Then: 4-Methyl-2-oxopentanoate + CO2 <=> (2S)-2-Isopropyl-3-oxosuccinate (R01652). Non-enzymatic.

## Reaction sequence 4 (genes listed for only part of it)
1) L-Glutamate => N-Acetyl-L-glutamate. Acetyl-CoA + L-Glutamate <=> CoA + N-Acetyl-L-glutamate (R00259, EC 2.3.1.1). Catalysed by amino-acid N-acetyltransferase: I876_02535.
2) N-Acetyl-L-glutamate => N-Acetyl-L-glutamate 5-phosphate. ATP + N-Acetyl-L-glutamate <=> ADP + N-Acetyl-L-glutamate 5-phosphate (R02649, EC 2.7.2.8). Catalysed by acetylglutamate kinase: I876_02555.
3) N-Acetyl-L-glutamate 5-phosphate => N-Acetyl-L-glutamate 5-semialdehyde. N-Acetyl-L-glutamate 5-semialdehyde + Orthophosphate + NADP+ <=> N-Acetyl-L-glutamate 5-phosphate + NADPH + H+ (R03443, EC 1.2.1.38). Catalysed by N-acetyl-gamma-glutamyl-phosphate reductase: argC (I876_02560).
4) N-Acetyl-L-glutamate 5-semialdehyde => N-Acetylornithine. N-Acetylornithine + 2-Oxoglutarate <=> N-Acetyl-L-glutamate 5-semialdehyde + L-Glutamate (R02283, EC 2.6.1.11). Catalysed by acetylornithine/N-succinyldiaminopimelate aminotransferase: argD (I876_02400).
5) N-Acetylornithine => L-Ornithine. Reaction R00669 or R02282. No gene is listed for this step.

## Reaction sequence 5 (genes listed for only part of it)
1) Pyruvate => (R)-2-Methylmalate. Reaction R07399. No gene is listed for this step.
2) (R)-2-Methylmalate => 2-Methylmaleate. (R)-2-Methylmalate <=> 2-Methylmaleate + H2O (R03896, EC 4.2.1.35). Catalysed by 3-isopropylmalate/(R)-2-methylmalate dehydratase large subunit: I876_04535; 3-isopropylmalate/(R)-2-methylmalate dehydratase small subunit: leuD.
3) 2-Methylmaleate => D-erythro-3-Methylmalate. 2-Methylmaleate + H2O <=> D-erythro-3-Methylmalate (R03898, EC 4.2.1.35). Catalysed by 3-isopropylmalate/(R)-2-methylmalate dehydratase large subunit: I876_04535; 3-isopropylmalate/(R)-2-methylmalate dehydratase small subunit: leuD.
4) D-erythro-3-Methylmalate => 2-Oxobutanoate. 2-Oxobutanoate + CO2 + NADH + H+ <=> D-erythro-3-Methylmalate + NAD+ (R00994, EC 1.1.1.85). Catalysed by 3-isopropylmalate dehydrogenase: I876_04540.

## Further reactions
  L-Aspartate => 4-Phospho-L-aspartate. ATP + L-Aspartate <=> ADP + 4-Phospho-L-aspartate (R00480, EC 2.7.2.4). Catalysed by aspartate kinase: I876_03770.
  4-Phospho-L-aspartate => L-Aspartate 4-semialdehyde. L-Aspartate 4-semialdehyde + Orthophosphate + NADP+ <=> 4-Phospho-L-aspartate + NADPH + H+ (R02291, EC 1.2.1.11). Catalysed by aspartate-semialdehyde dehydrogenase: I876_06550.
  2-Oxoglutarate <=> L-Glutamate. L-Alanine + 2-Oxoglutarate <=> Pyruvate + L-Glutamate (R00258, EC 2.6.1.2). Catalysed by alanine-synthesizing transaminase: I876_11340.
  Links 2-Oxoglutarate + L-Phenylalanine and L-Glutamate + Phenylpyruvate. L-Phenylalanine + 2-Oxoglutarate <=> Phenylpyruvate + L-Glutamate (R00694, EC 2.6.1.1). Catalysed by aspartate aminotransferase: I876_11160.
  Links 2-Oxoglutarate + L-Tyrosine and L-Glutamate + 3-(4-Hydroxyphenyl)pyruvate. L-Tyrosine + 2-Oxoglutarate <=> 3-(4-Hydroxyphenyl)pyruvate + L-Glutamate (R00734, EC 2.6.1.1). Catalysed by aspartate aminotransferase: I876_11160.
  2-Oxoglutarate => Succinyl-CoA. 2-Oxoglutarate + CoA + NAD+ <=> Succinyl-CoA + CO2 + NADH + H+ (R08549, EC 1.2.1.105). Catalysed by 2-oxoglutarate dehydrogenase E1 component: sucA (I876_09505); dihydrolipoyl dehydrogenase: I876_14575; 2-oxoglutarate dehydrogenase E2 component (dihydrolipoamide succinyltransferase): I876_09510.
  2-Oxoadipate => Glutaryl-CoA. 2-Oxoadipate + CoA + NAD+ <=> Glutaryl-CoA + CO2 + NADH + H+ (R01933, EC 1.2.1.-). Catalysed by dihydrolipoyl dehydrogenase: I876_14575; 2-oxoglutarate dehydrogenase E2 component (dihydrolipoamide succinyltransferase): I876_09510.
  Pyruvate => Acetyl-CoA. Pyruvate + CoA + NAD+ <=> Acetyl-CoA + CO2 + NADH + H+ (R00209, EC 1.2.1.104). Catalysed by pyruvate dehydrogenase E1 component: aceE (I876_14585); dihydrolipoyl dehydrogenase: I876_14575; pyruvate dehydrogenase E2 component (dihydrolipoyllysine-residue acetyltransferase): I876_14580.
  3-Methyl-2-oxobutanoic acid => 2-Methylpropanoyl-CoA. 3-Methyl-2-oxobutanoic acid + CoA + NAD+ <=> 2-Methylpropanoyl-CoA + CO2 + NADH + H+ (R01210, EC 1.2.1.25). Catalysed by 2-oxoisovalerate dehydrogenase E1 component subunit alpha: I876_10095; 2-oxoisovalerate dehydrogenase E1 component subunit beta: I876_10100; dihydrolipoyl dehydrogenase: I876_14575; 2-oxoisovalerate dehydrogenase E2 component (dihydrolipoyl transacylase): I876_10105.
  2-Oxobutanoate <=> (S)-2-Aminobutanoate. (S)-2-Aminobutanoate + 2-Oxoglutarate <=> 2-Oxobutanoate + L-Glutamate (R10991, EC 2.6.1.42). Catalysed by branched-chain amino acid aminotransferase: I876_02125.
  (S)-3-Methyl-2-oxopentanoic acid => (S)-2-Methylbutanoyl-CoA. (S)-3-Methyl-2-oxopentanoic acid + CoA + NAD+ <=> (S)-2-Methylbutanoyl-CoA + CO2 + NADH + H+ (R03171, EC 1.2.1.25). Catalysed by 2-oxoisovalerate dehydrogenase E1 component subunit alpha: I876_10095; 2-oxoisovalerate dehydrogenase E1 component subunit beta: I876_10100; dihydrolipoyl dehydrogenase: I876_14575; 2-oxoisovalerate dehydrogenase E2 component (dihydrolipoyl transacylase): I876_10105.
  Oxaloacetate <=> L-Aspartate. L-Aspartate + 2-Oxoglutarate <=> Oxaloacetate + L-Glutamate (R00355, EC 2.6.1.1). Catalysed by aspartate aminotransferase: I876_11160.
  alpha-Isopropylmalate => (2R,3S)-3-Isopropylmalate. (2R,3S)-3-Isopropylmalate <=> alpha-Isopropylmalate (R10170, EC 4.2.1.33). Catalysed by 3-isopropylmalate/(R)-2-methylmalate dehydratase large subunit: I876_04535; 3-isopropylmalate/(R)-2-methylmalate dehydratase small subunit: leuD.
  (2R,3S)-3-Isopropylmalate => 4-Methyl-2-oxopentanoate. (2R,3S)-3-Isopropylmalate + NAD+ <=> 4-Methyl-2-oxopentanoate + CO2 + NADH + H+ (R10052, EC 1.1.1.85). Catalysed by 3-isopropylmalate dehydrogenase: I876_04540.
  4-Methyl-2-oxopentanoate <=> L-Leucine. L-Leucine + 2-Oxoglutarate <=> 4-Methyl-2-oxopentanoate + L-Glutamate (R01090, EC 2.6.1.42). Catalysed by branched-chain amino acid aminotransferase: I876_02125.
  4-Methyl-2-oxopentanoate => 3-Methylbutanoyl-CoA. 4-Methyl-2-oxopentanoate + CoA + NAD+ <=> 3-Methylbutanoyl-CoA + CO2 + NADH + H+ (R01651, EC 1.2.1.25). Catalysed by 2-oxoisovalerate dehydrogenase E1 component subunit alpha: I876_10095; 2-oxoisovalerate dehydrogenase E1 component subunit beta: I876_10100; dihydrolipoyl dehydrogenase: I876_14575; 2-oxoisovalerate dehydrogenase E2 component (dihydrolipoyl transacylase): I876_10105.
  L-Alanine <=> Pyruvate. L-Alanine + Glyoxylate <=> Pyruvate + Glycine (R00369, EC 2.6.1.44). Catalysed by alanine-glyoxylate transaminase / serine-glyoxylate transaminase / serine-pyruvate transaminase: I876_10130.
  2-(2'-Methylthio)ethylmalic acid <=> 3-(2'-Methylthio)ethylmalic acid (R08620, EC 4.2.1.170). Catalysed by 3-isopropylmalate/(R)-2-methylmalate dehydratase large subunit: I876_04535.
  Links 2-Oxo-5-methylthiopentanoic acid and Homomethionine. 2-Oxo-5-methylthiopentanoic acid + L-Amino acid <=> Homomethionine + 2-Oxo acid (R08622, EC 2.6.1.-). Catalysed by branched-chain amino acid aminotransferase: I876_02125.
  2-(3'-Methylthio)propylmalic acid <=> 3-(3'-Methylthio)propylmalic acid (R08624, EC 4.2.1.170). Catalysed by 3-isopropylmalate/(R)-2-methylmalate dehydratase large subunit: I876_04535.
  Links 2-Oxo-6-methylthiohexanoic acid and Dihomomethionine. 2-Oxo-6-methylthiohexanoic acid + L-Amino acid <=> Dihomomethionine + 2-Oxo acid (R08626, EC 2.6.1.-). Catalysed by branched-chain amino acid aminotransferase: I876_02125.
  2-(4'-Methylthio)butylmalic acid <=> 3-(4'-Methylthio)butylmalic acid (R08628, EC 4.2.1.170). Catalysed by 3-isopropylmalate/(R)-2-methylmalate dehydratase large subunit: I876_04535.
  2-(5'-Methylthio)pentylmalic acid <=> 3-(5'-Methylthio)pentylmalic acid (R08634, EC 4.2.1.170). Catalysed by 3-isopropylmalate/(R)-2-methylmalate dehydratase large subunit: I876_04535.
  2-(6'-Methylthio)hexylmalic acid <=> 3-(6'-Methylthio)hexylmalic acid (R08641, EC 4.2.1.170). Catalysed by 3-isopropylmalate/(R)-2-methylmalate dehydratase large subunit: I876_04535.
  2-(7'-Methylthio)heptylmalic acid <=> 3-(7'-Methylthio)heptylmalic acid (R08645, EC 4.2.1.170). Catalysed by 3-isopropylmalate/(R)-2-methylmalate dehydratase large subunit: I876_04535.

Name of this pathway: 2-Oxocarboxylic acid metabolism - Alteromonas mediterranea U7
KEGG pathway amae01210
Class: Pathway map

2-Oxocarboxylic acids, also called 2-oxo acids and alpha-keto acids, are the most elementary set of metabolites that includes pyruvate (2-oxopropanoate), 2-oxobutanoate, oxaloacetate (2-oxosuccinate) and 2-oxoglutarate. This diagram illustrates the architecture of chain extension and modification reaction modules for 2-oxocarboxylic acids. The chain extension module RM001 is a tricarboxylic pathway where acetyl-CoA derived carbon is used to extend the chain length by one. The chain modification modules RM002 (including RM032) and RM033, together with a reductive amination step (RC00006 or RC00036), generate basic and branched-chain amino acids, respectively. The modification module RM030 is used in the biosynthesis of glucosinolates, a class of plant secondary metabolites, for conversion to oxime followed by addition of thio-glucose moiety. Furthermore, the chain extension from 2-oxoadipate to 2-oxosuberate is followed by coenzyme B biosynthesis in methonogenic archaea.

## Modules complete in this genome
  Valine/isoleucine biosynthesis, pyruvate => valine / 2-oxobutanoate => isoleucine (M00019)
  Citrate cycle, first carbon oxidation, oxaloacetate => 2-oxoglutarate (M00010)
  Citrate cycle, second carbon oxidation, 2-oxoglutarate => oxaloacetate (M00011)
  Leucine biosynthesis, 2-oxoisovalerate => 2-oxoisocaproate (M00432)
  Pyruvate oxidation, pyruvate => acetyl-CoA (M00307)
